SRR9220769.asm1 (Gibbons-Lab/2021_microbiome_course_data): Cofactor and Prosthetic Group Biosynthesis
Organism: an organism or community that the file does not name
96 reactions and 70 genes.
The model file names no subsystems; reactions are grouped by the subsystem or pathway that their identifiers have in BiGG, VMH, KEGG or MetaCyc, so a group may be only a fragment of its pathway.

reaction | equation | compartment | EC | gene rule | PMID
4-amino-4-deoxychorismate synthase | Chorismate + L-Glutamine => 4-amino-4-deoxychorismate + L-Glutamate | cytosol | 2.6.1.85 | k141_12_184 | -
4-aminobenzoate synthase | 4-amino-4-deoxychorismate => 4-Aminobenzoate + H+ + Pyruvate | cytosol | 4.1.3.38 | k141_44_14 | -
1-deoxy-D-xylulose 5-phosphate synthase | Glyceraldehyde 3-phosphate + H+ + Pyruvate => CO2 + 1-deoxy-D-xylulose 5-phosphate | cytosol | 2.2.1.7 | k141_12_210 | -
1-deoxy-D-xylulose reductoisomerase | 1-deoxy-D-xylulose 5-phosphate + H+ + NADPH => 2-C-methyl-D-erythritol 4-phosphate + NADP+ | cytosol | 1.1.1.267 | - | -
2-C-methyl-D-erythritol 4-phosphate cytidylyltransferase | 2-C-methyl-D-erythritol 4-phosphate + CTP + H+ => 4-(cytidine 5'-diphospho)-2-C-methyl-D-erythritol + Diphosphate | cytosol | 2.7.7.60 | k141_44_23 | -
4-(cytidine 5'-diphospho)-2-C-methyl-D-erythritol kinase | 4-(cytidine 5'-diphospho)-2-C-methyl-D-erythritol + ATP => 2-phospho-4-(cytidine 5'-diphospho)-2-C-methyl-D-erythritol + ADP + H+ | cytosol | 2.7.1.148 | k141_26_44 | -
2-C-methyl-D-erythritol 2,4-cyclodiphosphate synthase | 2-phospho-4-(cytidine 5'-diphospho)-2-C-methyl-D-erythritol => 2-C-methyl-D-erythritol 2,4-cyclodiphosphate + CMP | cytosol | 4.6.1.12 | - | -
Thiazole phosphate synthesis | ATP + L-Cysteine + 1-deoxy-D-xylulose 5-phosphate + L-Tyrosine => 4-Hydroxy-benzyl alcohol + 4-Methyl-5-(2-phosphoethyl)-thiazole + L-Alanine + AMP + CO2 + H2O + H+ + Diphosphate | cytosol | - | k141_23_208 or k141_28_11 or k141_37_5 | -
Thiamine-phosphate diphosphorylase | 2-Methyl-4-amino-5-hydroxymethylpyrimidine diphosphate + 4-Methyl-5-(2-phosphoethyl)-thiazole + H+ => Diphosphate + Thiamin monophosphate | cytosol | 2.5.1.3 | k141_39_6 or k141_39_8 | -
Alanine transaminase | L-Alanine + Pyridoxal 5'-phosphate => Pyridoxamine 5'-phosphate + Pyruvate | cytosol | - | k141_23_189 | -
Hypothetical enyme | H2O + Pyridoxamine 5'-phosphate => Phosphate + Pyridoxamine | cytosol | 3.1.3.74 | - | -
Pyridoxamine kinase | ATP + Pyridoxamine => ADP + H+ + Pyridoxamine 5'-phosphate | cytosol | 2.7.1.35 | k141_39_31 | -
Pyridoxamine 5'-phosphate oxidase | H2O + O2 + Pyridoxamine 5'-phosphate => Hydrogen peroxide + Ammonium + Pyridoxal 5'-phosphate | cytosol | 1.4.3.5 | - | -
D-alanine transaminase | D-Alanine + Pyridoxal 5'-phosphate => Pyridoxamine 5'-phosphate + Pyruvate | cytosol | - | k141_23_189 | -
Pyridoxal 5-phosphate phosphatase | H2O + Pyridoxal 5'-phosphate => Phosphate + Pyridoxal | cytosol | 3.1.3.74 | k141_12_233 or k141_23_311 or k141_3_95 | -
Pyridoxal kinase | ATP + Pyridoxal => ADP + H+ + Pyridoxal 5'-phosphate | cytosol | 2.7.1.35 | k141_39_31 | -
Pyridoxal 5-phosphate synthase | Glyceraldehyde 3-phosphate + L-Glutamine + D-Ribulose 5-phosphate <=> L-Glutamate + 3 H2O + H+ + Phosphate + Pyridoxal 5'-phosphate | cytosol | 4.3.3.6 | - | -
Dihydrofolate synthase | ATP + Dihydropteroate + L-Glutamate => ADP + 7,8-Dihydrofolate + H+ + Phosphate | cytosol | 6.3.2.12, 6.3.2.17 | k141_28_15 | -
Dihydrofolate reductase | 7,8-Dihydrofolate + H+ + NADPH <=> NADP+ + 5,6,7,8-Tetrahydrofolate | cytosol | 1.5.1.3 | k141_39_103 or k141_39_104 or k141_6_77 or k141_7_34 | -
Glutamyl-tRNA synthetase | ATP + L-Glutamate + TRNA (Glu) => AMP + L-Glutamyl-tRNA(Glu) + Diphosphate | cytosol | 6.1.1.17, 6.1.1.24 | k141_26_65 | -
Glutamyl-tRNA reductase | L-Glutamyl-tRNA(Glu) + H+ + NADPH => L-Glutamate 1-semialdehyde + NADP+ + TRNA (Glu) | cytosol | 1.2.1.70 | - | -
GSEALD | L-Glutamate 1-semialdehyde + H2O + NADP+ => L-Glutamate + 2 H+ + NADPH | cytosol | - | - | -
Biotin synthase (ala-L producing) | L-Cysteine + Dethiobiotin <=> L-Alanine + Biotin + 2 H+ | cytosol | - | k141_50_1 | -
Biotin synthase | Dethiobiotin + 2 Sulfur <=> Biotin + Hydrogen sulfide | cytosol | 2.8.1.6 | k141_50_1 | -
Aspartate 1-decarboxylase | L-Aspartate + H+ => Beta-Alanine + CO2 | cytosol | 4.1.1.11, 4.1.1.15 | k141_9_95 | -
Pantothenate synthase | Beta-Alanine + ATP + (R)-Pantoate => AMP + H+ + (R)-Pantothenate + Diphosphate | cytosol | 6.3.2.1 | k141_39_80 | -
Pantothenate kinase | ATP + (R)-Pantothenate => D-4'-Phosphopantothenate + ADP + H+ | cytosol | 2.7.1.33 | k141_43_145 | -
Phosphopantothenate-cysteine ligase | D-4'-Phosphopantothenate + CTP + L-Cysteine => N-((R)-4-Phosphopantothenoyl)-L-cysteine + CMP + H+ + Diphosphate | cytosol | 6.3.2.5 | k141_23_329 | -
Phosphopantothenoylcysteine decarboxylase | N-((R)-4-Phosphopantothenoyl)-L-cysteine + H+ => CO2 + Pantetheine 4'-phosphate | cytosol | 4.1.1.36 | k141_23_329 | -
Pantetheine-phosphate adenylyltransferase | ATP + H+ + Pantetheine 4'-phosphate => Dephospho-CoA + Diphosphate | cytosol | 2.7.7.3 | k141_20_18 | -
Dephospho-CoA kinase | ATP + Dephospho-CoA => ADP + CoA + H+ | cytosol | 2.7.1.24 | k141_23_81 | -
Biotin synthase | S-Adenosyl-L-methionine + Dethiobiotin + Sulfur => Biotin + 5'-Deoxyadenosine + H+ + L-Methionine | cytosol | 2.8.1.6 | k141_50_1 | -
5'-deoxyadenosine nuclosidase | 5'-Deoxyadenosine + H2O => 5'-deoxyribose + Adenine | cytosol | - | k141_50_5 | -
3,4-Dihydroxy-2-butanone-4-phosphate synthase | D-Ribulose 5-phosphate => 3,4-dihydroxy-2-butanone 4-phosphate + Formate | cytosol | 4.1.99.12 | k141_37_50 | -
Riboflavin synthase | 4-(1-D-Ribitylamino)-5-aminouracil + 3,4-dihydroxy-2-butanone 4-phosphate => 6,7-Dimethyl-8-(1-D-ribityl)lumazine + 2 H2O + Phosphate | cytosol | 2.5.1.78, 2.5.1.9 | k141_37_49 or k141_37_51 or (k141_37_49 and k141_37_51) | -
Riboflavin synthase | 2 6,7-Dimethyl-8-(1-D-ribityl)lumazine => 4-(1-D-Ribitylamino)-5-aminouracil + Riboflavin C17H20N4O6 | cytosol | 2.5.1.9 | k141_37_49 or k141_37_51 or (k141_37_49 and k141_37_51) | -
Flavin reductase | H+ + NADPH + Riboflavin C17H20N4O6 => NADP+ + Reduced riboflavin | cytosol | 1.5.1.30, 1.5.1.41 | k141_0_18 | -
Riboflavin kinase | ATP + Riboflavin C17H20N4O6 => ADP + FMN C17H19N4O9P + H+ | cytosol | 2.7.1.26 | k141_6_132 | -
FMN adenylyltransferase | ATP + FMN C17H19N4O9P + H+ => FAD + Diphosphate | cytosol | 2.7.7.2 | k141_6_132 | -
FMN reductase | FMN C17H19N4O9P + H+ + NADH => Reduced FMN + NAD+ | cytosol | 1.5.1.-, 1.5.1.36, 1.5.1.39, 1.5.1.41, 1.5.1.42 | k141_21_73 | -
1-hydroxy-2-methyl-2-(E)-butenyl 4-diphosphate reductase (dmpp) | 1-hydroxy-2-methyl-2-(E)-butenyl 4-diphosphate + H+ + NADH => Dimethylallyl diphosphate + H2O + NAD+ | cytosol | 1.17.1.2 | k141_39_81 | -
Dimethylallyltranstransferase | Dimethylallyl diphosphate + Isopentenyl diphosphate => Geranyl diphosphate + Diphosphate | cytosol | 2.5.1.1 | k141_26_121 or k141_44_84 | -
Geranyltranstransferase | Geranyl diphosphate + Isopentenyl diphosphate => Farnesyl diphosphate + Diphosphate | cytosol | 2.5.1.10 | k141_26_121 or k141_44_84 or k141_6_117 | -
Octaprenyl pyrophosphate synthase | Farnesyl diphosphate + 5 Isopentenyl diphosphate => All-trans-Octaprenyl diphosphate + 5 Diphosphate | cytosol | 2.5.1.90 | k141_26_121 | -
Undecaprenyl diphosphate synthase | Farnesyl diphosphate + 8 Isopentenyl diphosphate + H+ => 8 Diphosphate + Undecaprenyl diphosphate | cytosol | 2.5.1.31 | k141_6_117 or (k141_26_121 and k141_6_117) | -
Isopentenyl-diphosphate D-isomerase | Isopentenyl diphosphate <=> Dimethylallyl diphosphate | cytosol | 5.3.3.2 | k141_9_57 | -
DTBTST | 2 S-Adenosyl-L-methionine + Dethiobiotin + Sulfur => Biotin + 2 5'-Deoxyadenosine + 2 L-Methionine | cytosol | - | k141_50_1 | -
GDP diphosphokinase | ATP + GDP => AMP + H+ + Guanosine 3',5'-bis(diphosphate) | cytosol | 2.7.6.5 | k141_35_44 or k141_50_63 | -
Guanosine-3',5'-bis(diphosphate) 3'-diphosphatase | H2O + Guanosine 3',5'-bis(diphosphate) => GDP + Diphosphate | cytosol | 3.1.7.2 | k141_35_44 or k141_50_63 | -
Glutathione oxidoreductase | Oxidized glutathione + H+ + NADPH <=> 2 Reduced glutathione + NADP+ | cytosol | 1.8.1.7 | k141_39_156 or k141_42_5 | -
Glutathione hydralase (periplasmic) | Reduced glutathione + H2O => Cys Gly + L-Glutamate | periplasm | 3.4.19.13 | - | -
GTP cyclohydrolase I | GTP + H2O => 2-Amino-4-hydroxy-6-(erythro-1,2,3-trihydroxypropyl)dihydropteridine triphosphate + Formate + H+ | cytosol | 3.5.4.16 | - | -
Dihydroneopterin triphosphate pyrophosphatase | 2-Amino-4-hydroxy-6-(erythro-1,2,3-trihydroxypropyl)dihydropteridine triphosphate + H2O => Dihydroneopterin monophosphate + H+ + Diphosphate | cytosol | 3.6.1.67 | k141_0_137 or k141_39_78 or k141_3_93 or k141_9_30 | -
Dihydroneopterin monophosphate dephosphorylase | Dihydroneopterin monophosphate + H2O => Dihydroneopterin + Phosphate | cytosol | 3.6.1.- | k141_0_137 or k141_39_78 or k141_9_30 | -
GTP cyclohydrolase II (25drapp) | GTP + 3 H2O => 2,5-Diamino-6-(ribosylamino)-4-(3H)-pyrimidinone 5'-phosphate + Formate + 2 H+ + Diphosphate | cytosol | 3.5.4.25 | k141_37_50 | -
Diaminohydroxyphosphoribosylaminopryrimidine deaminase (25drapp) | 2,5-Diamino-6-(ribosylamino)-4-(3H)-pyrimidinone 5'-phosphate + H2O + H+ => 5-Amino-6-(5'-phosphoribosylamino)uracil + Ammonium | cytosol | 3.5.4.26 | k141_37_48 | -
5-amino-6-(5-phosphoribosylamino)uracil reductase | 5-Amino-6-(5'-phosphoribosylamino)uracil + H+ + NADPH => 5-Amino-6-(5'-phosphoribitylamino)uracil + NADP+ | cytosol | 1.1.1.193 | k141_37_48 | -
Pyrimidine phosphatase | 5-Amino-6-(5'-phosphoribitylamino)uracil + H2O => 4-(1-D-Ribitylamino)-5-aminouracil + Phosphate | cytosol | 3.1.3.-, 3.1.3.104 | k141_43_64 or (k141_37_49 and k141_37_51) | -
GTP diphosphokinase | ATP + GTP => AMP + Guanosine 3'-diphosphate 5'-triphosphate + H+ | cytosol | 2.7.6.5 | k141_35_44 or k141_50_63 | -
Guanosine 3'-diphosphate 5'-triphosphate 3'-diphosphatase | Guanosine 3'-diphosphate 5'-triphosphate + H2O => GTP + Diphosphate | cytosol | 3.1.7.2 | k141_50_63 | -
Hydroxyethylthiazole kinase | 4-Methyl-5-(2-hydroxyethyl)-thiazole + ATP => 4-Methyl-5-(2-phosphoethyl)-thiazole + ADP + H+ | cytosol | 2.7.1.50 | k141_39_6 or k141_39_7 | -
Hydroxymethylpyrimidine kinase (ATP) | 4-Amino-5-hydroxymethyl-2-methylpyrimidine + ATP => 4-Amino-2-methyl-5-phosphomethylpyrimidine + ADP + H+ | cytosol | 2.7.1.49 | k141_12_132 or k141_39_31 or k141_39_8 | -
Phosphomethylpyrimidine kinase | 4-Amino-2-methyl-5-phosphomethylpyrimidine + ATP => 2-Methyl-4-amino-5-hydroxymethylpyrimidine diphosphate + ADP | cytosol | 2.7.4.7 | k141_12_132 or k141_39_31 or k141_39_8 or k141_3_101 | -
2-Methyl-4-amino-5-hydroxymethylpyrimidine diphosphatase | 2-Methyl-4-amino-5-hydroxymethylpyrimidine diphosphate + H2O => 4-Amino-2-methyl-5-phosphomethylpyrimidine + H+ + Phosphate | cytosol | - | k141_12_233 or k141_3_95 | -
Isochorismate synthase | Chorismate <=> Isochorismate | cytosol | 5.4.4.2 | k141_12_183 or k141_12_184 | -
Isochorismatase | H2O + Isochorismate => 2,3-Dihydro-2,3-dihydroxybenzoate + Pyruvate | cytosol | 3.3.2.1 | - | -
2,3-dihydro-2,3-dihydroxybenzoate dehydrogenase | 2,3-Dihydro-2,3-dihydroxybenzoate + NAD+ <=> 2,3-Dihydroxybenzoate + H+ + NADH | cytosol | 1.3.1.28 | k141_7_34 | -
2-succinyl-5-enolpyruvyl-6-hydroxy-3-cyclohexene-1-carboxylate synthase | 2-Oxoglutarate + H+ + Isochorismate => 2-succinyl-5-enolpyruvyl-6-hydroxy-3-cyclohexene-1-carboxylate + CO2 | cytosol | 2.2.1.9 | k141_12_183 | -
2-succinyl-6-hydroxy-2,4-cyclohexadiene 1-carboxylate synthase | 2-succinyl-5-enolpyruvyl-6-hydroxy-3-cyclohexene-1-carboxylate => 2-Succinyl-6-hydroxy-2,4-cyclohexadiene-1-carboxylate + Pyruvate | cytosol | 4.2.99.20 | k141_12_183 | -
O-succinylbenzoate-CoA synthase | 2-Succinyl-6-hydroxy-2,4-cyclohexadiene-1-carboxylate => H2O + O-Succinylbenzoate | cytosol | 4.2.1.113 | k141_12_181 | -
O-succinylbenzoate-CoA ligase | ATP + CoA + O-Succinylbenzoate => AMP + Diphosphate + O-Succinylbenzoyl-CoA | cytosol | 6.2.1.26 | k141_12_186 | -
1,4-dihydroxy-2-napthoyl-CoA synthase | H+ + O-Succinylbenzoyl-CoA => 1,4-dihydroxy-2-napthoyl-CoA + H2O | cytosol | - | k141_12_188 | -
1,4-dihydroxy-2-napthoyl-CoA thioesterase | 1,4-dihydroxy-2-napthoyl-CoA + H2O => CoA + 1,4-Dihydroxy-2-naphthoate + H+ | cytosol | - | - | -
Naphthoate synthase | O-Succinylbenzoyl-CoA => CoA + 1,4-Dihydroxy-2-naphthoate | cytosol | 4.1.3.36 | k141_12_188 | -
2-succinyl-6-hydroxy-2,4-cyclohexadiene 1-carboxylate synthase | Isochorismate + Succinate semialdehyde-thiamin diphosphate anion => 2-Succinyl-6-hydroxy-2,4-cyclohexadiene-1-carboxylate + Pyruvate + Thiamine diphosphate | cytosol | - | k141_12_183 | -
2-oxoglutarate decarboxylase | 2-Oxoglutarate + H+ + Thiamine diphosphate => CO2 + Succinate semialdehyde-thiamin diphosphate anion | cytosol | 4.1.1.71 | k141_12_183 | -
Thiamin pyrophosphatase | H2O + Thiamine diphosphate => H+ + Phosphate + Thiamin monophosphate | cytosol | 3.6.1.-, 3.6.1.15 | k141_12_23 | -
1-hydroxy-2-methyl-2-(E)-butenyl 4-diphosphate reductase (ipdp) | 1-hydroxy-2-methyl-2-(E)-butenyl 4-diphosphate + H+ + NADH => H2O + Isopentenyl diphosphate + NAD+ | cytosol | 1.17.1.2 | k141_39_81 | -
Lipoate-ATP adenylate transferase | ATP + Lipoate + H+ => Lipoyl-AMP + Diphosphate | cytosol | 2.7.7.63, 6.3.1.20 | k141_39_111 | -
Lipoyl-adenylate protein ligase | Lipoyl-AMP => AMP + Lipoate (protein bound) | cytosol | - | k141_39_111 or k141_44_108 | -
L threonine kinase | ATP + L-Threonine => ADP + H+ + L-Threonine O-3-phosphate | cytosol | 2.7.1.177 | k141_26_24 | -
3-methyl-2-oxobutanoate hydroxymethyltransferase | 3-Methyl-2-oxobutanoate + H2O + 5,10-Methylenetetrahydrofolate => 2-Dehydropantoate + 5,6,7,8-Tetrahydrofolate | cytosol | 2.1.2.11 | - | -
2-dehydropantoate 2-reductase | 2-Dehydropantoate + H+ + NADPH => NADP+ + (R)-Pantoate | cytosol | 1.1.1.169 | k141_17_16 | -
NAD diphosphatase | H2O + NAD+ => AMP + 2 H+ + NMN | cytosol | 3.6.1.22, 3.6.1.9 | k141_23_29 | -
Nicotinamide-nucleotide adenylyltransferase | ATP + H+ + NMN => NAD+ + Diphosphate | cytosol | 2.7.7.1, 2.7.7.18 | k141_7_48 | -
Nicotinamide-nucleotide amidase | H2O + NMN => Ammonium + Nicotinate D-ribonucleotide | cytosol | 3.5.1.42 | k141_26_51 | -
NAD kinase | ATP + NAD+ => ADP + H+ + NADP+ | cytosol | 2.7.1.23 | k141_35_45 | -
NAD nucleosidase | H2O + NAD+ => ADPribose + H+ + Nicotinamide | cytosol | 3.2.2.5, 3.2.2.6, 3.5.1.- | - | -
Nicotinamidase | H2O + Nicotinamide => Nicotinate + Ammonium | cytosol | 3.5.1.19 | k141_35_41 or k141_50_4 | -
Nicotinic acid mononucleotide pyrophosphorylase | ATP + H2O + Nicotinate + 5-Phospho-alpha-D-ribose 1-diphosphate => ADP + Nicotinate D-ribonucleotide + Phosphate + Diphosphate | cytosol | 6.3.4.21 | k141_23_146 | -
NAD synthase (nh3) | ATP + Deamino-NAD+ + Ammonium => AMP + H+ + NAD+ + Diphosphate | cytosol | 6.3.1.5, 6.3.5.1 | k141_23_147 | -
PNCDC | H+ + N-Pantothenoylcysteine => CO2 + Pantetheine | cytosol | 4.1.1.30 | k141_43_145 | -
Quinolinate synthase | Dihydroxyacetone phosphate + Iminoaspartate => 2 H2O + Phosphate + Quinolinate | cytosol | 2.5.1.72 | - | -
Nicotinate-nucleotide diphosphorylase (carboxylating) | 2 H+ + 5-Phospho-alpha-D-ribose 1-diphosphate + Quinolinate => CO2 + Nicotinate D-ribonucleotide + Diphosphate | cytosol | 2.4.2.19 | - | -
Pyridoxine 5-phosphate phosphatase | H2O + Pyridoxine 5'-phosphate => Phosphate + Pyridoxine | cytosol | 3.1.3.74 | k141_23_311 | -
Pyridoxine kinase | ATP + Pyridoxine => ADP + H+ + Pyridoxine 5'-phosphate | cytosol | 2.7.1.35 | k141_39_31 | -